A KEGG organism pathway
Organism: Fusobacterium mortiferum (Prokaryotes > Bacteria > Fusobacteriota > Fusobacterium)
Genes are placed on KEGG's reference pathway by orthology. The organism may not use every step.

[Reactions]
* Acetaldehyde => Acetyl-CoA. Acetaldehyde + CoA + NAD+ <=> Acetyl-CoA + NADH + H+ (R00228, EC 1.2.1.10). Catalysed by acetaldehyde dehydrogenase / alcohol dehydrogenase: C4N19_05355.
* 2-Carboxy-2,5-dihydro-5-oxofuran-2-acetate => 2-Oxo-2,3-dihydrofuran-5-acetate. 2-Carboxy-2,5-dihydro-5-oxofuran-2-acetate <=> 2-Oxo-2,3-dihydrofuran-5-acetate + CO2 (R03470, EC 4.1.1.44). Catalysed by 4-carboxymuconolactone decarboxylase: C4N19_05575.
* 1-Hydroxymethylnaphthalene => 1-Naphthaldehyde. 1-Hydroxymethylnaphthalene + NAD+ <=> 1-Naphthaldehyde + NADH + H+ (R06917, EC 1.1.1.1). Catalysed by acetaldehyde dehydrogenase / alcohol dehydrogenase: C4N19_05355.
* (2-Naphthyl)methanol => 2-Naphthaldehyde. (2-Naphthyl)methanol + NAD+ <=> 2-Naphthaldehyde + NADH + H+ (R06927, EC 1.1.1.1). Catalysed by acetaldehyde dehydrogenase / alcohol dehydrogenase: C4N19_05355.

The pathway described above: Degradation of aromatic compounds - Fusobacterium mortiferum
KEGG pathway fmo01220
Class: Pathway map
